Pathway: Selenocompound metabolism - Listeria monocytogenes NE dc2014
KEGG pathway lmok00450
Organism: Listeria monocytogenes NE dc2014 (Prokaryotes > Bacteria > Bacilli > Listeria)
Projected from a reference pathway through KEGG orthologs, so not all of it need apply to this organism.
Class: Metabolism > Metabolism of other amino acids

Reactions:
* L-Selenocysteine => L-Alanine + Hydrogen selenide. L-Selenocysteine + Reduced acceptor <=> Hydrogen selenide + L-Alanine + Acceptor (R03599, EC 4.4.1.16). Catalysed by cysteine desulfurase / selenocysteine lyase: CQ02_12245.
* L-Selenocysteine => L-Selenocystathionine. O-Phosphorylhomoserine + L-Selenocysteine <=> L-Selenocystathionine + Orthophosphate (R04944, EC 2.5.1.48). Catalysed by cystathionine gamma-synthase: CQ02_08615.
* L-Selenocystathionine => Selenohomocysteine. L-Selenocystathionine + H2O <=> Selenohomocysteine + Ammonia + Pyruvate (R04941, EC 4.4.1.13). Catalysed by cysteine-S-conjugate beta-lyase: CQ02_08610; cysteine-S-conjugate beta-lyase: CQ02_12040.
* Selenohomocysteine => L-Selenomethionine. Selenohomocysteine + 5-Methyltetrahydropteroyltri-L-glutamate <=> L-Selenomethionine + Tetrahydropteroyltri-L-glutamate (R09365, EC 2.1.1.13, 2.1.1.14). Catalysed by 5-methyltetrahydropteroyltriglutamate--homocysteine methyltransferase: CQ02_08620; methionine synthase / methylenetetrahydrofolate reductase (NADH): CQ02_08605.
* L-Selenomethionine => Selenomethionyl-tRNA(Met). ATP + L-Selenomethionine + tRNA(Met) <=> AMP + Diphosphate + Selenomethionyl-tRNA(Met) (R04773, EC 6.1.1.10). Catalysed by methionyl-tRNA synthetase: CQ02_00955.
* L-Selenocysteine => L-Selenocystathionine. O-Succinyl-L-homoserine + L-Selenocysteine <=> L-Selenocystathionine + Succinate (R04946, EC 2.5.1.48). Catalysed by cystathionine gamma-synthase: CQ02_08615.
* Selenite => Hydrogen selenide. Hydrogen selenide + 3 NADP+ + 3 H2O <=> Selenite + 3 NADPH + 5 H+ (R03596, EC 1.8.1.9). Catalysed by thioredoxin reductase (NADPH): CQ02_12580.
* Methylselenic acid => Methaneselenol. 2 NADPH + 2 H+ + Methylselenic acid <=> 2 NADP+ + 2 H2O + Methaneselenol (R09372, EC 1.8.1.9). Catalysed by thioredoxin reductase (NADPH): CQ02_12580.
